EMBL GEMs Klebsiella aerogenes KCTC 2190: Transport, Inner Membrane (part 1 of 2)
Organism: Klebsiella aerogenes KCTC 2190
299 reactions and 294 genes.
The model file names no subsystems; reactions are grouped by the subsystem or pathway that their identifiers have in BiGG, VMH, KEGG or MetaCyc, so a group may be only a fragment of its pathway.

reaction | equation | compartment | EC | gene rule | PMID
1,2 diacylglycerol transport via flipping (periplasm to cytoplasm, n-C16:1) | 1,2-Diacyl-sn-glycerol (dihexadec-9-enoyl, n-C16:1) [periplasm] -> 1,2-Diacyl-sn-glycerol (dihexadec-9-enoyl, n-C16:1) [cytosol] | several | - | - | -
1,2 diacylglycerol transport via flipping (periplasm to cytoplasm, n-C18:1) | 1,2-Diacyl-sn-glycerol (dioctadec-11-enoyl, n-C18:1) [periplasm] -> 1,2-Diacyl-sn-glycerol (dioctadec-11-enoyl, n-C18:1) [cytosol] | several | - | - | -
(R)-Propane-1,2-diol facilitated transport (periplasm) | (R)-Propane-1,2-diol [periplasm] <-> (R)-Propane-1,2-diol [cytosol] | several | - | - | -
1,4-alpha-D-glucan transport via ABC system (periplasm) | ATP [cytosol] + H2O [cytosol] + 1,4-alpha-D-glucan [periplasm] -> 1,4-alpha-D-glucan [cytosol] + ADP [cytosol] + H+ [cytosol] + Phosphate [cytosol] | several | - | YP_004591879.1 and YP_004591880.1 and YP_004591881.1 and YP_004591882.1 | -
2,3-diaminopropionate transport in via proton symport | 2,3-diaminopropionate [periplasm] + H+ [periplasm] -> 2,3-diaminopropionate [cytosol] + H+ [cytosol] | several | - | - | -
2-Acyl-sn-glycero-3-phosphatidate (n-C12:0) transporter via facilitated diffusion (periplasm) | 2-dodecanoyl-sn-glycerol 3-phosphate [periplasm] -> 2-dodecanoyl-sn-glycerol 3-phosphate [cytosol] | several | - | YP_004590649.1 | -
2-Acyl-sn-glycero-3-phosphatidate (n-C14:0) transporter via facilitated diffusion (periplasm) | 2-tetradecanoyl-sn-glycerol 3-phosphate [periplasm] -> 2-tetradecanoyl-sn-glycerol 3-phosphate [cytosol] | several | - | YP_004590649.1 | -
2-Acyl-sn-glycero-3-phosphatidate (n-C14:1) transporter via facilitated diffusion (periplasm) | 2-tetradec-7-enoyl-sn-glycerol 3-phosphate [periplasm] -> 2-tetradec-7-enoyl-sn-glycerol 3-phosphate [cytosol] | several | - | YP_004590649.1 | -
2-Acyl-sn-glycero-3-phosphatidate (n-C16:0) transporter via facilitated diffusion (periplasm) | 2-hexadecanoyl-sn-glycerol 3-phosphate [periplasm] -> 2-hexadecanoyl-sn-glycerol 3-phosphate [cytosol] | several | - | YP_004590649.1 | -
2-Acyl-sn-glycero-3-phosphatidate (n-C16:1) transporter via facilitated diffusion (periplasm) | 2-hexadec-9-enoyl-sn-glycerol 3-phosphate [periplasm] -> 2-hexadec-9-enoyl-sn-glycerol 3-phosphate [cytosol] | several | - | YP_004590649.1 | -
2-Acyl-sn-glycero-3-phosphatidate (n-C18:0) transporter via facilitated diffusion (periplasm) | 2-octadecanoyl-sn-glycerol 3-phosphate [periplasm] -> 2-octadecanoyl-sn-glycerol 3-phosphate [cytosol] | several | - | YP_004590649.1 | -
2-Acyl-sn-glycero-3-phosphatidate (n-C18:1) transporter via facilitated diffusion (periplasm) | 2-octadec-11-enoyl-sn-glycerol 3-phosphate [periplasm] -> 2-octadec-11-enoyl-sn-glycerol 3-phosphate [cytosol] | several | - | YP_004590649.1 | -
2-Acyl-sn-glycero-3-phosphoethanolamine (n-C12:0) transporter via facilitated diffusion (periplasm) | 2-Acyl-sn-glycero-3-phosphoethanolamine (n-C12:0) [periplasm] -> 2-Acyl-sn-glycero-3-phosphoethanolamine (n-C12:0) [cytosol] | several | - | YP_004590649.1 | -
2-Acyl-sn-glycero-3-phosphoethanolamine (n-C14:0) transporter via facilitated diffusion (periplasm) | 2-Acyl-sn-glycero-3-phosphoethanolamine (n-C14:0) [periplasm] -> 2-Acyl-sn-glycero-3-phosphoethanolamine (n-C14:0) [cytosol] | several | - | YP_004590649.1 | -
2-Acyl-sn-glycero-3-phosphoethanolamine (n-C14:1) transporter via facilitated diffusion (periplasm) | 2-Acyl-sn-glycero-3-phosphoethanolamine (n-C14:1) [periplasm] -> 2-Acyl-sn-glycero-3-phosphoethanolamine (n-C14:1) [cytosol] | several | - | YP_004590649.1 | -
2-Acyl-sn-glycero-3-phosphoethanolamine (n-C16:0) transporter via facilitated diffusion (periplasm) | 2-Acyl-sn-glycero-3-phosphoethanolamine (n-C16:0) [periplasm] -> 2-Acyl-sn-glycero-3-phosphoethanolamine (n-C16:0) [cytosol] | several | - | YP_004590649.1 | -
2-Acyl-sn-glycero-3-phosphoethanolamine (n-C16:1) transporter via facilitated diffusion (periplasm) | 2-Acyl-sn-glycero-3-phosphoethanolamine (n-C16:1) [periplasm] -> 2-Acyl-sn-glycero-3-phosphoethanolamine (n-C16:1) [cytosol] | several | - | YP_004590649.1 | -
2-Acyl-sn-glycero-3-phosphoethanolamine (n-C18:0) transporter via facilitated diffusion (periplasm) | 2-Acyl-sn-glycero-3-phosphoethanolamine (n-C18:0) [periplasm] -> 2-Acyl-sn-glycero-3-phosphoethanolamine (n-C18:0) [cytosol] | several | - | YP_004590649.1 | -
2-Acyl-sn-glycero-3-phosphoethanolamine (n-C18:1) transporter via facilitated diffusion (periplasm) | 2-Acyl-sn-glycero-3-phosphoethanolamine (n-C18:1) [periplasm] -> 2-Acyl-sn-glycero-3-phosphoethanolamine (n-C18:1) [cytosol] | several | - | YP_004590649.1 | -
2-Acyl-sn-glycero-3-phosphoglycerol (n-C12:0) transporter via facilitated diffusion (periplasm) | 2-Acyl-sn-glycero-3-phosphoglycerol (n-C12:0) [periplasm] -> 2-Acyl-sn-glycero-3-phosphoglycerol (n-C12:0) [cytosol] | several | - | YP_004590649.1 | -
2-Acyl-sn-glycero-3-phosphoglycerol (n-C14:0) transporter via facilitated diffusion (periplasm) | 2-Acyl-sn-glycero-3-phosphoglycerol (n-C14:0) [periplasm] -> 2-Acyl-sn-glycero-3-phosphoglycerol (n-C14:0) [cytosol] | several | - | YP_004590649.1 | -
2-Acyl-sn-glycero-3-phosphoglycerol (n-C14:1) transporter via facilitated diffusion (periplasm) | 2-Acyl-sn-glycero-3-phosphoglycerol (n-C14:1) [periplasm] -> 2-Acyl-sn-glycero-3-phosphoglycerol (n-C14:1) [cytosol] | several | - | YP_004590649.1 | -
2-Acyl-sn-glycero-3-phosphoglycerol (n-C16:0) transporter via facilitated diffusion (periplasm) | 2-Acyl-sn-glycero-3-phosphoglycerol (n-C16:0) [periplasm] -> 2-Acyl-sn-glycero-3-phosphoglycerol (n-C16:0) [cytosol] | several | - | YP_004590649.1 | -
2-Acyl-sn-glycero-3-phosphoglycerol (n-C16:1) transporter via facilitated diffusion (periplasm) | 2-Acyl-sn-glycero-3-phosphoglycerol (n-C16:1) [periplasm] -> 2-Acyl-sn-glycero-3-phosphoglycerol (n-C16:1) [cytosol] | several | - | YP_004590649.1 | -
2-Acyl-sn-glycero-3-phosphoglycerol (n-C18:0) transporter via facilitated diffusion (periplasm) | 2-Acyl-sn-glycero-3-phosphoglycerol (n-C18:0) [periplasm] -> 2-Acyl-sn-glycero-3-phosphoglycerol (n-C18:0) [cytosol] | several | - | YP_004590649.1 | -
2-Acyl-sn-glycero-3-phosphoglycerol (n-C18:1) transporter via facilitated diffusion (periplasm) | 2-Acyl-sn-glycero-3-phosphoglycerol (n-C18:1) [periplasm] -> 2-Acyl-sn-glycero-3-phosphoglycerol (n-C18:1) [cytosol] | several | - | YP_004590649.1 | -
2DHGLCNkt tpp | H+ [periplasm] + 2-Dehydro-D-gluconate [periplasm] -> H+ [cytosol] + 2-Dehydro-D-gluconate [cytosol] | several | - | YP_004591414.1 | -
3-hydroxypropionate transport via proton symport (periplasm) | 3-Hydroxypropanoate [cytosol] + H+ [cytosol] -> 3-Hydroxypropanoate [periplasm] + H+ [periplasm] | several | - | - | -
4-hydroxybenzoaldehyde transport in via proton symport  (periplasm) | H+ [periplasm] + 4-Hydroxybenzaldehyde [periplasm] -> H+ [cytosol] + 4-Hydroxybenzaldehyde [cytosol] | several | - | - | -
4 hydroxyphenylacetate transport in via proton symport periplasm | H+ [periplasm] + 4-Hydroxyphenylacetate [periplasm] -> H+ [cytosol] + 4-Hydroxyphenylacetate [cytosol] | several | - | YP_004591569.1 or YP_004593326.1 or YP_004593869.1 or YP_004593919.1 or YP_004594133.1 or YP_004594252.1 | -
4-hydroxy-L-threonine transport | H+ [periplasm] + 4-Hydroxy-L-threonine [periplasm] <-> 4-Hydroxy-L-threonine [cytosol] + H+ [cytosol] | several | - | YP_004594587.1 | -
5-Dehydro-D-gluconate transport via proton symport, reversible (periplasm) | 5-Dehydro-D-gluconate [periplasm] + H+ [periplasm] <-> 5-Dehydro-D-gluconate [cytosol] + H+ [cytosol] | several | - | - | -
4-aminobutyrate transport in via proton symport (periplasm) | 4-Aminobutanoate [periplasm] + H+ [periplasm] -> 4-Aminobutanoate [cytosol] + H+ [cytosol] | several | - | YP_004592606.1 | -
Acetoacetate transport via proton symport  (periplasm) | Acetoacetate [periplasm] + H+ [periplasm] <-> Acetoacetate [cytosol] + H+ [cytosol] | several | - | - | -
Acetaldehyde reversible transport (periplasm) | Acetaldehyde [periplasm] <-> Acetaldehyde [cytosol] | several | - | none (spontaneous) | -
N-Acetyl-D-glucosamine transport via PEP:Pyr PTS  (periplasm) | Phosphoenolpyruvate [cytosol] + N-Acetyl-D-glucosamine [periplasm] -> N-Acetyl-D-glucosamine 6-phosphate [cytosol] + Pyruvate [cytosol] | several | - | (YP_004590290.1 and YP_004590291.1 and YP_004592991.1) or (YP_004590290.1 and YP_004590292.1 and YP_004593473.1) or (YP_004590290.1 and YP_004590291.1 and YP_004590292.1 and YP_004593473.1) | -
N-acetyl-D-mannosamine transport via PTS  (periplasm) | Phosphoenolpyruvate [cytosol] + N-Acetyl-D-mannosamine [periplasm] -> N-Acetyl-D-mannosamine 6-phosphate [cytosol] + Pyruvate [cytosol] | several | - | YP_004590290.1 and YP_004590291.1 and YP_004594699.1 and YP_004594700.1 and YP_004594701.1 | -
N-acetylmuramate transport via PEP:Pyr PTS (periplasm) | Phosphoenolpyruvate [cytosol] + N-Acetylmuramate [periplasm] -> N-acetylmuramate 6-phosphate [cytosol] + Pyruvate [cytosol] | several | - | YP_004590290.1 and YP_004590291.1 and YP_004590292.1 and YP_004591544.1 | -
N-acetylneuraminate proton symport (periplasm) | N-Acetylneuraminate [periplasm] + H+ [periplasm] -> N-Acetylneuraminate [cytosol] + H+ [cytosol] | several | - | YP_004590864.1 | -
O-Acetyl-L-serine export via facilitated transport | O-Acetyl-L-serine [cytosol] -> O-Acetyl-L-serine [periplasm] | several | - | YP_004592565.1 or YP_004593893.1 or YP_004595123.1 | -
Na+/Acetate symport (periplasm) | Acetate [periplasm] + Sodium [periplasm] <-> Acetate [cytosol] + Sodium [cytosol] | several | - | YP_004591927.1 | -
Adenine transport via proton symport (reversible) (periplasm) | Adenine [periplasm] + H+ [periplasm] <-> Adenine [cytosol] + H+ [cytosol] | several | - | YP_004591507.1 or YP_004591621.1 or YP_004591917.1 | -
Adenosine transport in via proton symport (periplasm) | Adenosine [periplasm] + H+ [periplasm] <-> Adenosine [cytosol] + H+ [cytosol] | several | - | YP_004590277.1 or YP_004590856.1 or YP_004593404.1 | -
2-oxoglutarate reversible transport via symport (periplasm) | 2-Oxoglutarate [periplasm] + H+ [periplasm] <-> 2-Oxoglutarate [cytosol] + H+ [cytosol] | several | - | YP_004590419.1 or YP_004592995.1 | -
L-alanine transport via ABC system (periplasm) | ATP [cytosol] + H2O [cytosol] + L-Alanine [periplasm] -> ADP [cytosol] + L-Alanine [cytosol] + H+ [cytosol] + Phosphate [cytosol] | several | - | YP_004591302.1 and YP_004591303.1 and YP_004591304.1 and YP_004591305.1 and YP_004591309.1 | -
D-alanyl-D-alanine (DalaDala) transport via ABC system (periplasm) | ATP [cytosol] + H2O [cytosol] + D-Alanyl-D-alanine [periplasm] -> ADP [cytosol] + D-Alanyl-D-alanine [cytosol] + H+ [cytosol] + Phosphate [cytosol] | several | - | (YP_004590478.1 and YP_004590479.1 and YP_004590480.1 and YP_004590481.1 and YP_004590482.1) or (YP_004591400.1 and YP_004591401.1 and YP_004591402.1 and YP_004591403.1 and YP_004594228.1) or (YP_004591402.1 and YP_004593704.1 and YP_004593705.1 and YP_004594228.1 and YP_004594989.1) | -
L-alanine transport in via proton symport (periplasm) | L-Alanine [periplasm] + H+ [periplasm] -> L-Alanine [cytosol] + H+ [cytosol] | several | - | YP_004591772.1 or YP_004592092.1 | -
L-alanine transport in via sodium symport (periplasm) | L-Alanine [periplasm] + Sodium [periplasm] -> L-Alanine [cytosol] + Sodium [cytosol] | several | - | YP_004592336.1 | -
Allantoin transport in via proton symport (periplasm) | Allantoin [periplasm] + H+ [periplasm] <-> Allantoin [cytosol] + H+ [cytosol] | several | - | YP_004594024.1 | -
Arbutin transport via PEP:Pyr PTS (periplasm) | Phosphoenolpyruvate [cytosol] + Arbutin [periplasm] -> Arbutin 6-phosphate [cytosol] + Pyruvate [cytosol] | several | - | (YP_004590290.1 and YP_004590291.1 and YP_004590539.1) or (YP_004590290.1 and YP_004590291.1 and YP_004590540.1) or (YP_004590290.1 and YP_004590291.1 and YP_004594946.1) | -
L-ascorbate transport via PEP:Pyr PTS (periplasm) | Phosphoenolpyruvate [cytosol] + L-Ascorbate [periplasm] -> L-ascorbate-6-phosphate [cytosol] + Pyruvate [cytosol] | several | - | (YP_004590290.1 and YP_004590291.1 and YP_004592077.1 and YP_004592078.1 and YP_004592079.1) or (YP_004590290.1 and YP_004590291.1 and YP_004592077.1 and YP_004592078.1 and YP_004594348.1) or (YP_004590290.1 and YP_004590291.1 and YP_004592078.1 and YP_004592079.1 and YP_004594346.1) | -
L-asparagine reversible transport via proton symport (periplasm) | L-Asparagine [periplasm] + H+ [periplasm] <-> L-Asparagine [cytosol] + H+ [cytosol] | several | - | YP_004594195.1 | -
Arsenite efflux via ATP hydrolysis (periplasm) | Arsenite [cytosol] + ATP [cytosol] + H2O [cytosol] -> ADP [cytosol] + H+ [cytosol] + Phosphate [cytosol] + Arsenite [periplasm] | several | 3.6.3.16 | YP_004594966.1 | -
Arsenate reversible transport via symport (periplasm) | H+ [periplasm] + Arsenate [periplasm] <-> Arsenate [cytosol] + H+ [cytosol] | several | - | - | -
L-aspartate transport via ABC system (periplasm) | ATP [cytosol] + H2O [cytosol] + L-Aspartate [periplasm] -> ADP [cytosol] + L-Aspartate [cytosol] + H+ [cytosol] + Phosphate [cytosol] | several | 3.6.3.21 | YP_004592976.1 and YP_004592977.1 and YP_004592978.1 and YP_004592979.1 | -
Aspartate transport via proton symport (2 H) (periplasm) | L-Aspartate [periplasm] + 2 H+ [periplasm] -> L-Aspartate [cytosol] + 2 H+ [cytosol] | several | - | YP_004591386.1 | -
L-asparate transport via proton symport (3 H) (periplasm) | L-Aspartate [periplasm] + 3 H+ [periplasm] -> L-Aspartate [cytosol] + 3 H+ [cytosol] | several | - | YP_004591830.1 or YP_004592021.1 | -
L-aspartate transport in via proton symport (periplasm) | L-Aspartate [periplasm] + H+ [periplasm] -> L-Aspartate [cytosol] + H+ [cytosol] | several | - | YP_004591930.1 | -
Beta-alanine transport in via proton symport (periplasm) | Beta-Alanine [periplasm] + H+ [periplasm] -> Beta-Alanine [cytosol] + H+ [cytosol] | several | - | YP_004591772.1 or YP_004592092.1 | -
Butanesulfonate transport via ABC system (periplasm) | ATP [cytosol] + H2O [cytosol] + Butanesulfonate [periplasm] -> ADP [cytosol] + Butanesulfonate [cytosol] + H+ [cytosol] + Phosphate [cytosol] | several | - | (YP_004592650.1 and YP_004592651.1 and YP_004592652.1) or (YP_004593245.1 and YP_004593246.1 and YP_004593248.1) or (YP_004593246.1 and YP_004593248.1 and YP_004594087.1) or (YP_004593246.1 and YP_004593248.1 and YP_004595009.1) or (YP_004593640.1 and YP_004594087.1 and YP_004594088.1) | -
Benzoate transport in via proton symport (periplasm) | H+ [periplasm] + Benzoate [periplasm] -> H+ [cytosol] + Benzoate [cytosol] | several | - | YP_004593413.1 | -
Calcium transport via ABC system (periplasm) | ATP [cytosol] + H2O [cytosol] + Calcium [periplasm] -> ADP [cytosol] + Calcium [cytosol] + H+ [cytosol] + Phosphate [cytosol] | several | 3.6.3.8 | YP_004592892.1 | -
Cellobiose transport via PEPPyr PTS | Phosphoenolpyruvate [cytosol] + Cellobiose [extracellular space] -> Pyruvate [cytosol] + 6pgg c [cytosol] | several | - | YP_004590643.1 and YP_004591101.1 and YP_004592134.1 | -
L-Cysteinylglycine (Cys-Gly) transport via ABC system (periplasm) | ATP [cytosol] + H2O [cytosol] + Cys-Gly [periplasm] -> ADP [cytosol] + Cys-Gly [cytosol] + H+ [cytosol] + Phosphate [cytosol] | several | - | (YP_004591400.1 and YP_004591401.1 and YP_004591402.1 and YP_004591403.1 and YP_004594228.1) or (YP_004591402.1 and YP_004593704.1 and YP_004593705.1 and YP_004594228.1 and YP_004594989.1) | -
Choline transport via ABC system (periplasm) | ATP [cytosol] + H2O [cytosol] + Choline [periplasm] -> ADP [cytosol] + Choline [cytosol] + H+ [cytosol] + Phosphate [cytosol] | several | - | YP_004594933.1 and YP_004594934.1 and YP_004594935.1 and YP_004594936.1 | -
Choline transport via proton symport (periplasm) | Choline [periplasm] + H+ [periplasm] -> Choline [cytosol] + H+ [cytosol] | several | - | YP_004592899.1 or YP_004593368.1 | -
Chitobiose transport via PEP:Pyr PTS (periplasm) | Phosphoenolpyruvate [cytosol] + N,N'-diacetylchitobiose [periplasm] -> Diacetylchitobiose-6-phosphate [cytosol] + Pyruvate [cytosol] | several | - | YP_004590291.1 | -
CITt kt | Citrate [periplasm] + H+ [periplasm] -> Citrate [cytosol] + H+ [cytosol] | several | - | YP_004592995.1 | -
CO2 transporter via diffusion (periplasm) | CO2 [periplasm] <-> CO2 [cytosol] | several | - | none (spontaneous) | -
L-carnitine transport via ABC system (periplasm) | ATP [cytosol] + H2O [cytosol] + L-Carnitine [periplasm] -> ADP [cytosol] + L-Carnitine [cytosol] + H+ [cytosol] + Phosphate [cytosol] | several | - | YP_004590502.1 and YP_004590503.1 and YP_004590504.1 | -
L-carnitine outward transport (H+ antiport) | L-Carnitine [periplasm] + H+ [periplasm] <-> L-Carnitine [cytosol] + H+ [cytosol] | several | - | YP_004591951.1 or YP_004592339.1 | -
D-carnitine transport via ABC system (periplasm) | ATP [cytosol] + H2O [cytosol] + D-Carnitine [periplasm] -> ADP [cytosol] + D-Carnitine [cytosol] + H+ [cytosol] + Phosphate [cytosol] | several | - | YP_004590502.1 and YP_004590503.1 and YP_004590504.1 | -
D-carnitine outward transport (H+ antiport) | D-Carnitine [periplasm] + H+ [periplasm] <-> D-Carnitine [cytosol] + H+ [cytosol] | several | - | YP_004591951.1 or YP_004592339.1 | -
Cytosine transport in via proton symport (periplasm) | Cytosine [periplasm] + H+ [periplasm] -> Cytosine [cytosol] + H+ [cytosol] | several | - | - | -
Crotonobetaine transport via ABC system (periplasm) | ATP [cytosol] + H2O [cytosol] + Crotonobetaine [periplasm] -> ADP [cytosol] + Crotonobetaine [cytosol] + H+ [cytosol] + Phosphate [cytosol] | several | - | YP_004590502.1 and YP_004590503.1 and YP_004590504.1 | -
Cronobetaine outward transport (H+ antiport) | Crotonobetaine [periplasm] + H+ [periplasm] <-> Crotonobetaine [cytosol] + H+ [cytosol] | several | - | YP_004591951.1 or YP_004592339.1 | -
Cyanate transport via proton symport (periplasm) | Cyanate [periplasm] + H+ [periplasm] -> Cyanate [cytosol] + H+ [cytosol] | several | - | YP_004590267.1 | -
D-cysteine uptake via ABC system (periplasm) | ATP [cytosol] + H2O [cytosol] + D-Cysteine [periplasm] -> ADP [cytosol] + D-Cysteine [cytosol] + H+ [cytosol] + Phosphate [cytosol] | several | - | - | -
Cytidine transport in via proton symport (periplasm) | Cytidine [periplasm] + H+ [periplasm] <-> Cytidine [cytosol] + H+ [cytosol] | several | - | YP_004590277.1 or YP_004590856.1 or YP_004593404.1 | -
Deoxyadenosine transport in via proton symport (periplasm) | Deoxyadenosine [periplasm] + H+ [periplasm] -> Deoxyadenosine [cytosol] + H+ [cytosol] | several | - | YP_004590277.1 or YP_004590856.1 or YP_004593404.1 | -
D-alanine transport in via proton symport (periplasm) | D-Alanine [periplasm] + H+ [periplasm] -> D-Alanine [cytosol] + H+ [cytosol] | several | - | YP_004591772.1 or YP_004592092.1 | -
M-diaminopimelic acid ABC transport (periplasm) | ATP [cytosol] + H2O [cytosol] + Meso-2,6-Diaminoheptanedioate [periplasm] -> Meso-2,6-Diaminoheptanedioate [cytosol] + ADP [cytosol] + H+ [cytosol] + Phosphate [cytosol] | several | - | - | -
Deoxycytidine transport in via proton symport (periplasm) | Deoxycytidine [periplasm] + H+ [periplasm] -> Deoxycytidine [cytosol] + H+ [cytosol] | several | - | YP_004590277.1 or YP_004590856.1 or YP_004593404.1 | -
2-dehydro-3-deoxy-D-gluconate transport via proton symport, reversible (periplasm) | 2-Dehydro-3-deoxy-D-gluconate [periplasm] + H+ [periplasm] <-> 2-Dehydro-3-deoxy-D-gluconate [cytosol] + H+ [cytosol] | several | - | YP_004592823.1 | -
Deoxyguanosine transport in via proton symport (periplasm) | Deoxyguanosine [periplasm] + H+ [periplasm] -> Deoxyguanosine [cytosol] + H+ [cytosol] | several | - | YP_004590856.1 | -
Dihydroxyacetone transport via facilitated diffusion (periplasm) | Dihydroxyacetone [periplasm] <-> Dihydroxyacetone [cytosol] | several | - | - | -
Deoxyinosine transport in via proton symport (periplasm) | Deoxyinosine [periplasm] + H+ [periplasm] -> Deoxyinosine [cytosol] + H+ [cytosol] | several | - | YP_004590856.1 | -
D-lactate transport via proton symport (periplasm) | H+ [periplasm] + D-Lactate [periplasm] <-> H+ [cytosol] + D-Lactate [cytosol] | several | - | YP_004591448.1 | -
D-serine transport in via proton symport (periplasm) | H+ [periplasm] + D-Serine [periplasm] -> H+ [cytosol] + D-Serine [cytosol] | several | - | YP_004591772.1 or YP_004592092.1 | -
Deoxyuridine transport in via proton symport (periplasm) | Deoxyuridine [periplasm] + H+ [periplasm] -> Deoxyuridine [cytosol] + H+ [cytosol] | several | - | YP_004590277.1 or YP_004590856.1 or YP_004593404.1 | -
1-deoxy-d-xyluose transport | H+ [periplasm] + 1-deoxy-D-xylulose [periplasm] -> 1-deoxy-D-xylulose [cytosol] + H+ [cytosol] | several | - | - | -
Ethanesulfonate transport via ABC system (periplasm) | ATP [cytosol] + H2O [cytosol] + Ethanesulfonate [periplasm] -> ADP [cytosol] + Ethanesulfonate [cytosol] + H+ [cytosol] + Phosphate [cytosol] | several | - | (YP_004593245.1 and YP_004593246.1 and YP_004593248.1) or (YP_004593246.1 and YP_004593248.1 and YP_004594087.1) or (YP_004593246.1 and YP_004593248.1 and YP_004595009.1) or (YP_004593640.1 and YP_004594087.1 and YP_004594088.1) | -
Ethanol reversible transport via diffusion (periplasm) | Ethanol [periplasm] <-> Ethanol [cytosol] | several | - | none (spontaneous) | -
Fructose-6-phosphate transport via phosphate antiport (periplasm) | 2 Phosphate [cytosol] + D-Fructose 6-phosphate [periplasm] -> D-Fructose 6-phosphate [cytosol] + 2 Phosphate [periplasm] | several | - | YP_004591576.1 | -
Formaldehyde transport via diffusion (periplasm) | Formaldehyde [periplasm] <-> Formaldehyde [cytosol] | several | - | none (spontaneous) | -
Iron (II) transport via ABC system (GTP) (periplasm) | GTP [cytosol] + H2O [cytosol] + Fe2+ [periplasm] -> Fe2+ [cytosol] + GDP [cytosol] + H+ [cytosol] + Phosphate [cytosol] | several | - | YP_004593528.1 | -
Iron (III) transport via ABC system (GTP) (periplasm) | GTP [cytosol] + H2O [cytosol] + Fe3+ [periplasm] -> Fe3+ [cytosol] + GDP [cytosol] + H+ [cytosol] + Phosphate [cytosol] | several | - | YP_004593528.1 | -
Enterochelin transport2 via ABC system periplasm | ATP [cytosol] + Enterochelin [cytosol] + H2O [cytosol] -> ADP [cytosol] + H+ [cytosol] + Phosphate [cytosol] + Enterochelin [periplasm] | several | - | YP_004590869.1 | -
Enterochelin transport (secretion) | Enterochelin [cytosol] + H+ [periplasm] -> H+ [cytosol] + Enterochelin [periplasm] | several | - | YP_004592920.1 | -
Fructose transport via PEP:Pyr PTS (f6p generating) (periplasm) | Phosphoenolpyruvate [cytosol] + D-Fructose [periplasm] -> D-Fructose 6-phosphate [cytosol] + Pyruvate [cytosol] | several | - | YP_004590290.1 and YP_004590291.1 and YP_004594699.1 and YP_004594700.1 and YP_004594701.1 | -
D-fructose transport via PEP:Pyr PTS (periplasm) | Phosphoenolpyruvate [cytosol] + D-Fructose [periplasm] -> D-Fructose 1-phosphate [cytosol] + Pyruvate [cytosol] | several | - | YP_004590290.1 and YP_004590291.1 and YP_004594975.1 and YP_004594977.1 | -
D-fructuronate transport via proton symport, reversible (periplasm) | D-Fructuronate [periplasm] + H+ [periplasm] <-> D-Fructuronate [cytosol] + H+ [cytosol] | several | - | YP_004593958.1 | -
L-fucose transport via proton symport (periplasm) | L-Fucose [periplasm] + H+ [periplasm] <-> L-Fucose [cytosol] + H+ [cytosol] | several | - | YP_004591256.1 | -
Fumarate transport via proton symport (2 H) (periplasm) | Fumarate [periplasm] + 2 H+ [periplasm] -> Fumarate [cytosol] + 2 H+ [cytosol] | several | - | YP_004591386.1 | -
Succinate:fumarate antiporter (periplasm) | Succinate [cytosol] + Fumarate [periplasm] <-> Fumarate [cytosol] + Succinate [periplasm] | several | - | YP_004591830.1 or YP_004592021.1 or YP_004592952.1 | -
Succinate transport via proton symport (2 H) (periplasm) | 2 H+ [periplasm] + Succinate [periplasm] -> 2 H+ [cytosol] + Succinate [cytosol] | several | - | YP_004591386.1 | -
Tartrate/succinate antiporter (periplasm) | Succinate [cytosol] + L-tartrate [periplasm] <-> L-tartrate [cytosol] + Succinate [periplasm] | several | - | YP_004593828.1 | -
Succintate transport via proton symport (3 H) (periplasm) | 3 H+ [periplasm] + Succinate [periplasm] -> 3 H+ [cytosol] + Succinate [cytosol] | several | - | YP_004591830.1 or YP_004592021.1 | -
Fumarate transport via proton symport (3 H) (periplasm) | Fumarate [periplasm] + 3 H+ [periplasm] -> Fumarate [cytosol] + 3 H+ [cytosol] | several | - | YP_004591830.1 or YP_004592021.1 or YP_004592952.1 | -
Sn-glycerol-3-phosphocholine transport via ABC system (periplasm) | ATP [cytosol] + H2O [cytosol] + Sn-Glycero-3-phosphocholine [periplasm] -> ADP [cytosol] + Sn-Glycero-3-phosphocholine [cytosol] + H+ [cytosol] + Phosphate [cytosol] | several | - | (YP_004591298.1 and YP_004591299.1 and YP_004591300.1 and YP_004591301.1) or (YP_004591299.1 and YP_004591300.1 and YP_004591301.1 and YP_004592166.1) | -
Sn-glycerol-3-phosphoethanolamine transport via ABC system (periplasm) | ATP [cytosol] + H2O [cytosol] + Sn-Glycero-3-phosphoethanolamine [periplasm] -> ADP [cytosol] + Sn-Glycero-3-phosphoethanolamine [cytosol] + H+ [cytosol] + Phosphate [cytosol] | several | - | (YP_004591298.1 and YP_004591299.1 and YP_004591300.1 and YP_004591301.1) or (YP_004591299.1 and YP_004591300.1 and YP_004591301.1 and YP_004592166.1) | -
Sn-glycerol-3-phosphoglycerol transport via ABC system (periplasm) | ATP [cytosol] + H2O [cytosol] + Glycerophosphoglycerol [periplasm] -> ADP [cytosol] + Glycerophosphoglycerol [cytosol] + H+ [cytosol] + Phosphate [cytosol] | several | - | (YP_004591298.1 and YP_004591299.1 and YP_004591300.1 and YP_004591301.1) or (YP_004591299.1 and YP_004591300.1 and YP_004591301.1 and YP_004592166.1) | -
Sn-glycerol-3-phosphoethanolamine transport via ABC system (periplasm) | ATP [cytosol] + H2O [cytosol] + Sn-Glycero-3-phospho-1-inositol [periplasm] -> ADP [cytosol] + Sn-Glycero-3-phospho-1-inositol [cytosol] + H+ [cytosol] + Phosphate [cytosol] | several | - | (YP_004591298.1 and YP_004591299.1 and YP_004591300.1 and YP_004591301.1) or (YP_004591299.1 and YP_004591300.1 and YP_004591301.1 and YP_004592166.1) | -
Sn-glycerol-3-phosphoserine transport via ABC system (periplasm) | ATP [cytosol] + H2O [cytosol] + Glycerophosphoserine [periplasm] -> ADP [cytosol] + Glycerophosphoserine [cytosol] + H+ [cytosol] + Phosphate [cytosol] | several | - | (YP_004591298.1 and YP_004591299.1 and YP_004591300.1 and YP_004591301.1) or (YP_004591299.1 and YP_004591300.1 and YP_004591301.1 and YP_004592166.1) | -
Glucose-6-phosphate transport via phosphate antiport (periplasm) | 2 Phosphate [cytosol] + D-Glucose 6-phosphate [periplasm] -> D-Glucose 6-phosphate [cytosol] + 2 Phosphate [periplasm] | several | - | YP_004591576.1 | -
D-galactose transport via ABC system (periplasm) | ATP [cytosol] + H2O [cytosol] + D-Galactose [periplasm] -> ADP [cytosol] + D-Galactose [cytosol] + H+ [cytosol] + Phosphate [cytosol] | several | 3.6.3.17 | (YP_004592906.1 and YP_004594959.1 and YP_004594960.1) or (YP_004592109.1 and YP_004592110.1 and YP_004592111.1 and YP_004592112.1) | -
L-galactonate transport via proton symport (periplasm) | L-Galactonate [periplasm] + H+ [periplasm] -> L-Galactonate [cytosol] + H+ [cytosol] | several | - | YP_004590827.1 or YP_004592641.1 or YP_004593869.1 | -
D-galactonate transport via proton symport (periplasm) | D-Galactonate [periplasm] + H+ [periplasm] -> D-Galactonate [cytosol] + H+ [cytosol] | several | - | YP_004591599.1 | -
D-galactarte transport via proton symport, reversible (periplasm) | D-Galactarate [periplasm] + H+ [periplasm] <-> D-Galactarate [cytosol] + H+ [cytosol] | several | - | YP_004590613.1 or YP_004593627.1 | -
D-galactose transport in via proton symport (periplasm) | D-Galactose [periplasm] + H+ [periplasm] -> D-Galactose [cytosol] + H+ [cytosol] | several | - | YP_004590833.1 | -
Galactitol transport via PEP:Pyr PTS (periplasm) | Phosphoenolpyruvate [cytosol] + Galactitol [periplasm] -> Galactitol 1-phosphate [cytosol] + Pyruvate [cytosol] | several | - | - | -
D-galacturonate transport via proton symport, reversible (periplasm) | D-Galacturonate [periplasm] + H+ [periplasm] <-> D-Galacturonate [cytosol] + H+ [cytosol] | several | - | YP_004591009.1 or YP_004592799.1 or YP_004593132.1 | -
D-Glucosamine 6-phosphate transport via phosphate antiport (periplasm) | 2 Phosphate [cytosol] + D-Glucosamine 6-phosphate [periplasm] -> D-Glucosamine 6-phosphate [cytosol] + 2 Phosphate [periplasm] | several | - | YP_004591576.1 | -
D-glucosamine transport via PEP:Pyr PTS (periplasm) | Phosphoenolpyruvate [cytosol] + D-Glucosamine [periplasm] -> D-Glucosamine 6-phosphate [cytosol] + Pyruvate [cytosol] | several | - | YP_004590290.1 and YP_004590291.1 and YP_004594699.1 and YP_004594700.1 and YP_004594701.1 | -
D-glucose transport via ABC system (periplasm) | ATP [cytosol] + H2O [cytosol] + D-Glucose [periplasm] -> ADP [cytosol] + D-Glucose [cytosol] + H+ [cytosol] + Phosphate [cytosol] | several | 3.6.3.17 | YP_004592906.1 and YP_004594959.1 and YP_004594960.1 | -
D-gluconate transport via proton symport, reversible (periplasm) | D-Gluconate [periplasm] + H+ [periplasm] <-> D-Gluconate [cytosol] + H+ [cytosol] | several | - | YP_004591273.1 or YP_004591287.1 or YP_004591586.1 or YP_004593958.1 | -
D-glucose transport via PEP:Pyr PTS (periplasm) | Phosphoenolpyruvate [cytosol] + D-Glucose [periplasm] -> D-Glucose 6-phosphate [cytosol] + Pyruvate [cytosol] | several | - | (YP_004590290.1 and YP_004590292.1) or (YP_004590290.1 and YP_004590292.1 and YP_004593473.1) or (YP_004590290.1 and YP_004590291.1 and YP_004590292.1 and YP_004593473.1) or (YP_004590290.1 and YP_004590291.1 and YP_004590292.1 and YP_004593793.1) or (YP_004590290.1 and YP_004590291.1 and YP_004594699.1 and YP_004594700.1 and YP_004594701.1) | -
D-glucarate transport via proton symport, reversible (periplasm) | D-Glucarate [periplasm] + H+ [periplasm] <-> D-Glucarate [cytosol] + H+ [cytosol] | several | - | YP_004590613.1 or YP_004593627.1 | -
D-glucose transport in via proton symport (periplasm) | D-Glucose [periplasm] + H+ [periplasm] -> D-Glucose [cytosol] + H+ [cytosol] | several | - | YP_004590833.1 | -
D-glucuronate transport via proton symport, reversible (periplasm) | D-Glucuronate [periplasm] + H+ [periplasm] <-> D-Glucuronate [cytosol] + H+ [cytosol] | several | - | YP_004591009.1 or YP_004592799.1 or YP_004592823.1 or YP_004593132.1 | -
L-glutamine transport via ABC system (periplasm) | ATP [cytosol] + H2O [cytosol] + L-Glutamine [periplasm] -> ADP [cytosol] + L-Glutamine [cytosol] + H+ [cytosol] + Phosphate [cytosol] | several | 3.6.3.21 | (YP_004593651.1 and YP_004593652.1) or (YP_004593115.1 and YP_004593116.1 and YP_004593117.1) | -
L-glutamate transport via ABC system (periplasm) | ATP [cytosol] + H2O [cytosol] + L-Glutamate [periplasm] -> ADP [cytosol] + L-Glutamate [cytosol] + H+ [cytosol] + Phosphate [cytosol] | several | 3.6.3.21 | YP_004592976.1 and YP_004592977.1 and YP_004592978.1 and YP_004592979.1 | -
L-glutamate transport via proton symport, reversible (periplasm) | L-Glutamate [periplasm] + H+ [periplasm] <-> L-Glutamate [cytosol] + H+ [cytosol] | several | - | YP_004591930.1 | -
Na+/glutamate symport (periplasm) | L-Glutamate [periplasm] + Sodium [periplasm] -> L-Glutamate [cytosol] + Sodium [cytosol] | several | - | YP_004591506.1 | -
Glyceraldehyde facilitated diffusion (periplasm) | D-Glyceraldehyde [periplasm] <-> D-Glyceraldehyde [cytosol] | several | - | YP_004591504.1 | -
Glycine betaine transport via ABC system (periplasm) | ATP [cytosol] + H2O [cytosol] + Glycine betaine [periplasm] -> ADP [cytosol] + Glycine betaine [cytosol] + H+ [cytosol] + Phosphate [cytosol] | several | - | YP_004594933.1 and YP_004594934.1 and YP_004594935.1 and YP_004594936.1 | -
Glycine betaine transport via proton symport (periplasm) | Glycine betaine [periplasm] + H+ [periplasm] -> Glycine betaine [cytosol] + H+ [cytosol] | several | - | YP_004591951.1 or YP_004593368.1 | -
Sn-Glycerol 2-phosphate transport via ABC system (periplasm) | ATP [cytosol] + H2O [cytosol] + Glycerol 2-phosphate [periplasm] -> ADP [cytosol] + Glycerol 2-phosphate [cytosol] + H+ [cytosol] + Phosphate [cytosol] | several | - | (YP_004591298.1 and YP_004591299.1 and YP_004591300.1 and YP_004591301.1) or (YP_004591299.1 and YP_004591300.1 and YP_004591301.1 and YP_004592166.1) | -
Sn-Glycerol 3-phosphate transport via ABC system (periplasm) | ATP [cytosol] + H2O [cytosol] + Glycerol 3-phosphate [periplasm] -> ADP [cytosol] + Glycerol 3-phosphate [cytosol] + H+ [cytosol] + Phosphate [cytosol] | several | 3.6.3.20 | (YP_004591298.1 and YP_004591299.1 and YP_004591300.1 and YP_004591301.1) or (YP_004591299.1 and YP_004591300.1 and YP_004591301.1 and YP_004592166.1) | -
Glycerol-3-phosphate : phosphate antiporter (periplasm) | Phosphate [cytosol] + Glycerol 3-phosphate [periplasm] -> Glycerol 3-phosphate [cytosol] + Phosphate [periplasm] | several | - | YP_004595024.1 | -
D-glycerate transport via proton symport, reversible (periplasm) | (R)-Glycerate [periplasm] + H+ [periplasm] <-> (R)-Glycerate [cytosol] + H+ [cytosol] | several | - | YP_004590613.1 or YP_004593627.1 | -
Glycolate transport via proton symport, reversible (periplasm) | Glycolate [periplasm] + H+ [periplasm] <-> Glycolate [cytosol] + H+ [cytosol] | several | - | YP_004591448.1 | -
Glycolate transport via sodium symport (periplasm) | Glycolate [periplasm] + Sodium [periplasm] -> Glycolate [cytosol] + Sodium [cytosol] | several | - | YP_004591927.1 | -
Glycerol transport via channel (periplasm) | Glycerol [cytosol] <-> Glycerol [periplasm] | several | - | YP_004591504.1 (can also be spontaneous) | -
Glycine transport in via proton symport (periplasm) | Glycine [periplasm] + H+ [periplasm] -> Glycine [cytosol] + H+ [cytosol] | several | - | YP_004591772.1 or YP_004592092.1 or YP_004593368.1 | -
Glycine transport in via sodium symport (periplasm) | Glycine [periplasm] + Sodium [periplasm] -> Glycine [cytosol] + Sodium [cytosol] | several | - | YP_004592336.1 | -
Guanosine transport in via proton symport (periplasm) | Guanosine [periplasm] + H+ [periplasm] -> Guanosine [cytosol] + H+ [cytosol] | several | - | YP_004590856.1 | -
Guanine transport in via proton symport (periplasm) | Guanine [periplasm] + H+ [periplasm] -> Guanine [cytosol] + H+ [cytosol] | several | - | YP_004591507.1 or YP_004594920.1 | -
Guanine transport via diffusion (periplasm) | Guanine [periplasm] <-> Guanine [cytosol] | several | - | YP_004594028.1 | -
H2O transport via diffusion (periplasm) | H2O [periplasm] <-> H2O [cytosol] | several | - | YP_004593194.1 (can also be spontaneous) | -
H2s transport (periplasm) | Hydrogen sulfide [cytosol] -> Hydrogen sulfide [periplasm] | several | - | none (spontaneous) | -
3-hydroxycinnamic acid transport via proton symport, reversible (periplasm) | 3-hydroxycinnamic acid [periplasm] + H+ [periplasm] <-> 3-hydroxycinnamic acid [cytosol] + H+ [cytosol] | several | - | YP_004594115.1 | -
L-histidine transport via ABC system (periplasm) | ATP [cytosol] + H2O [cytosol] + L-Histidine [periplasm] -> ADP [cytosol] + H+ [cytosol] + L-Histidine [cytosol] + Phosphate [cytosol] | several | 3.6.3.21 | (YP_004593651.1 and YP_004593652.1) or (YP_004592861.1 and YP_004595077.1 and YP_004595078.1 and YP_004595079.1) or (YP_004595077.1 and YP_004595078.1 and YP_004595079.1 and YP_004595080.1) | -
L-histidine reversible transport via proton symport (periplasm) | H+ [periplasm] + L-Histidine [periplasm] <-> H+ [cytosol] + L-Histidine [cytosol] | several | - | YP_004592467.1 | -
L-homoserineserine efflux via proton symport | L-Homoserine [cytosol] + H+ [periplasm] -> H+ [cytosol] + L-Homoserine [periplasm] | several | - | YP_004591793.1 or YP_004593119.1 or YP_004594543.1 | -
3-(3-hydroxyphenyl)propionate transport via proton symport, reversible (periplasm) | 3-(3-hydroxy-phenyl)propionate [periplasm] + H+ [periplasm] <-> 3-(3-hydroxy-phenyl)propionate [cytosol] + H+ [cytosol] | several | - | YP_004594115.1 | -
Hypoxanthine transport in via proton symport (periplasm) | H+ [periplasm] + Hypoxanthine [periplasm] -> H+ [cytosol] + Hypoxanthine [cytosol] | several | - | YP_004594920.1 | -
ICITt kt | H+ [periplasm] + Isocitrate [periplasm] <-> H+ [cytosol] + Isocitrate [cytosol] | several | - | YP_004592995.1 | -